A KEGG organism pathway
Organism: Acinetobacter baumannii BJAB07104 (Prokaryotes > Bacteria > other Gammaproteobacteria > Acinetobacter)
Genes are placed on KEGG's reference pathway by orthology. The organism may not use every step.

Reactions
Urea => CO2. Urea + H2O <=> CO2 + 2 Ammonia (R00131, EC 3.5.1.5). Catalysed by urease subunit alpha: BJAB07104_01115; urease subunit beta: BJAB07104_01113; urease subunit gamma: BJAB07104_01112.
Urea => Urea-1-carboxylate. ATP + Urea + HCO3- <=> ADP + Orthophosphate + Urea-1-carboxylate (R00774, EC 6.3.4.6). Catalysed by urea/guanidine carboxylase: BJAB07104_01447.
Urea => HCO3-. Urea + 2 H2O <=> HCO3- + 2 Ammonia (R13420, EC 3.5.1.5). Catalysed by urease subunit alpha: BJAB07104_01115; urease subunit beta: BJAB07104_01113; urease subunit gamma: BJAB07104_01112.
ATP + Guanidine + HCO3- <=> ADP + Orthophosphate + Carboxyguanidine (R13626, EC 6.3.4.26). Catalysed by urea/guanidine carboxylase: BJAB07104_01447.
Carboxyguanidine + H2O <=> Urea-1-carboxylate + Ammonia (R13628, EC 3.5.1.140). Catalysed by carboxyguanidine deiminase: BJAB07104_01445; carboxyguanidine deiminase: BJAB07104_01446.

Other genes on the map
BJAB07104_01453: Asp-tRNAAsn/Glu-tRNAGln amidotransferase

The pathway described above: Atrazine degradation - Acinetobacter baumannii BJAB07104
KEGG pathway abj00791
Class: Metabolism > Xenobiotics biodegradation and metabolism
